One subsystem of Path2Models BMID000000141044, a genome-scale metabolic model of Acetobacter pasteurianus (strain NBRC 3283 / LMG 1513 / CCTM 1153): 6 reactions and 8 genes.
The model assigns no subsystems; reactions are grouped by the KEGG pathway of their KEGG reaction, so a group may be only a fragment of its pathway. Arrows are two-way because the pipeline did not curate directions.

reaction | equation | compartment | EC | gene rule | PMID
R07765 | H(+) + NADH(2-) + (2E)-Octadecenoyl-[acp] <-> Octadecanoyl-[acyl-carrier protein] + NAD(+) | intracellular | 1.3.1.93 | APA01_11520 or APA01_11280 | -
R07764 | H2O + (2E)-Octadecenoyl-[acp] <-> 3-Hydroxyoctadecanoyl-[acp] | intracellular | 4.2.1.134 | APA01_06590 | -
R07763 | H(+) + 3-Oxostearoyl-[acp] + NADPH <-> 3-Hydroxyoctadecanoyl-[acp] + NADP(+) | intracellular | 1.1.1.100 | APA01_11750 or APA01_22030 | -
R07759 | H(+) + 3-oxooctadecanoyl-CoA(4-) + NADPH <-> 3-hydroxyoctadecanoyl-CoA(4-) + NADP(+) | intracellular | 1.1.1.-, 1.1.1.211, 1.1.1.330 | APA01_11750 or APA01_22030 | -
R07762 | CO(2) + 3-Oxostearoyl-[acp] + holo-[acyl-carrier protein] <-> carboxyacetyl-[acyl-carrier protein] + palmitoyl-[acyl-carrier protein] | intracellular | 2.3.1.179, 2.3.1.199, 2.3.1.41 | APA01_11730 | -
Palmitoyl-CoA hydrolase | H2O + palmitoyl-CoA <-> H(+) + palmitate + CoA | intracellular | 3.1.2.2, 3.1.2.22 | APA01_05590 or MetaCyc_GI0T_558_MONOMER | -

Genes: APA01_11520, APA01_11280, APA01_06590, APA01_11730, APA01_11750, APA01_22030, APA01_05590, MetaCyc_GI0T_558_MONOMER

Subsystem: Biosynthesis of unsaturated fatty acids